One subsystem of EMBL GEMs Peptoniphilus timonensis JC401, a genome-scale metabolic model of Peptoniphilus timonensis JC401: 3 reactions.
The model file names no subsystems; reactions are grouped by the subsystem or pathway that their identifiers have in BiGG, VMH, KEGG or MetaCyc, so a group may be only a fragment of its pathway.

1. Mevalonate kinase  ctp, EC 2.7.1.36
   CTP + R Mevalonate -> CDP + H+ + R 5 Phosphomevalonate  (cytosol)

2. Phosphomevalonate kinase, EC 2.7.4.2
   ATP + R 5 Phosphomevalonate -> ADP + R 5 Diphosphomevalonate  (cytosol)

3. Diphosphomevalonate decarboxylase, EC 4.1.1.33
   ATP + R 5 Diphosphomevalonate -> ADP + CO2 + Isopentenyl diphosphate + Phosphate  (cytosol)

Subsystem: Sterol Biosynthesis